Cardiolipin Biosynthesis CL(16:0/16:0/18:0/20:0) (SMP0636814)

Organism: Rattus norvegicus
Category: Metabolite Pathway / Metabolic
Propagated by homology from SMP0205931

Description:
Cardiolipin (CL) is an important component of the inner mitochondrial membrane where it constitutes about 20% of the total lipid composition. It is essential for the optimal function of numerous enzymes that are involved in mitochondrial energy metabolism (Wikipedia). Cardiolipin biosynthesis occurs mainly in the mitochondria, but there also exists an alternative synthesis route for CDP-diacylglycerol that takes place in the endoplasmic reticulum. This second route may supplement this pathway. All membrane-localized enzymes are coloured dark green in the image. First, dihydroxyacetone phosphate (or glycerone phosphate) from glycolysis is used by the cytosolic enzyme glycerol-3-phosphate dehydrogenase [NAD(+)] to synthesize sn-glycerol 3-phosphate. Second, the mitochondrial outer membrane enzyme glycerol-3-phosphate acyltransferase esterifies an acyl-group to the sn-1 position of sn-glycerol 3-phosphate to form 1-acyl-sn-glycerol 3-phosphate (lysophosphatidic acid or LPA). Third, the enzyme 1-acyl-sn-glycerol-3-phosphate acyltransferase converts LPA into phosphatidic acid (PA or 1,2-diacyl-sn-glycerol 3-phosphate) by esterifying an acyl-group to the sn-2 position of the glycerol backbone. PA is then transferred to the inner mitochondrial membrane to continue cardiolipin synthesis. Fourth, magnesium-dependent phosphatidate cytidylyltransferase catalyzes the conversion of PA into CDP-diacylglycerol. Fifth, CDP-diacylglycerol--glycerol-3-phosphate 3-phosphatidyltransferase synthesizes phosphatidylglycerophosphate (PGP). Sixth, phosphatidylglycerophosphatase and protein-tyrosine phosphatase dephosphorylates PGP to form phosphatidylglycerol (PG). Last, cardiolipin synthase catalyzes the synthesis of cardiolipin by transferring a phosphatidyl group from a second CDP-diacylglycerol to PG. It requires a divalent metal cation cofactor.

References:
PMID 15057822, PMID 22673903, PMID 15489334, PMID 15632090